One subsystem of Microcystis_aeruginosa_DIANCHI905_net_KBase_model (jackmeersman/ComputationalBiologyResearch), a genome-scale metabolic model of Microcystis aeruginosa FACHB-905 = DIANCHI905: 7 reactions and 8 genes.
The model file names no subsystems; reactions are grouped by the subsystem or pathway that their identifiers have in BiGG, VMH, KEGG or MetaCyc, so a group may be only a fragment of its pathway.

1. LL-2,6-Diaminoheptanedioate 2-epimerase, EC 5.1.1.7
   LL-2,6-Diaminopimelate <-> meso-2,6-Diaminopimelate  (cytosol_0)
   Genes: kb|g.25797.CDS.3850

2. UDP N acetylmuramoyl L alanyl D glutamate L meso 2 6 diaminoheptanedioate gamma ligase ADP forming, EC 6.3.2.13
   ATP + meso-2,6-Diaminopimelate + UDP-N-acetylmuramoyl-L-alanyl-D-glutamate -> ADP + Phosphate + H+ + UDP-N-acetylmuramoyl-L-alanyl-D-gamma-glutamyl-meso-2-6-diaminopimelate  (cytosol_0)
   Genes: kb|g.25797.CDS.2253

3. UDP N acetylmuramoyl L alanyl D glutamyl meso 2 6 diaminoheptanedioate D alanyl D alanine ligaseADP forming, EC 6.3.2.10, 6.3.2.15
   ATP + Ala-Ala + UDP-N-acetylmuramoyl-L-alanyl-D-gamma-glutamyl-meso-2-6-diaminopimelate -> ADP + Phosphate + H+ + UDP-N-acetylmuramoyl-L-alanyl-D-glutamyl-6-carboxy-L-lysyl-D-alanyl- D-alanine  (cytosol_0)
   Genes: kb|g.25797.CDS.4088

4. meso 2 6 diaminoheptanedioate carboxy lyase L lysine forming, EC 4.1.1.20
   H+ + meso-2,6-Diaminopimelate -> CO2 + L-Lysine  (cytosol_0)
   Genes: kb|g.25797.CDS.2308

5. rxn03012, EC 3.5.99.-
   L-2-Amino-6-oxopimelate -> H2O + H+ + tetrahydrodipicolinate  (cytosol_0)
   Genes: unknown gene

6. Acetyl-CoA:L-2,3,4,5-tetrahydrodipicolinate N2-acetyltransferase, EC 2.3.1.89
   H2O + Acetyl-CoA + tetrahydrodipicolinate <-> CoA + L-2-Acetamido-6-oxopimelate  (cytosol_0)
   Genes: kb|g.25797.CDS.2315 or kb|g.25797.CDS.2005 or kb|g.25797.CDS.425

7. LL-2,6-diaminoheptanedioate:2-oxoglutarate aminotransferase, EC 2.6.1.83
   2-Oxoglutarate + LL-2,6-Diaminopimelate -> H2O + L-Glutamate + H+ + tetrahydrodipicolinate  (cytosol_0)
   Genes: kb|g.25797.CDS.2884

Genes: kb|g.25797.CDS.2315, kb|g.25797.CDS.2005, kb|g.25797.CDS.425, kb|g.25797.CDS.3850, kb|g.25797.CDS.2253, kb|g.25797.CDS.2308, kb|g.25797.CDS.2884, kb|g.25797.CDS.4088

Subsystem: Lysine biosynthesis